sulfur assimilation in an organism or community that the file does not name
Subsystem of Model Exported from COBRA Toolbox (emilpaulitz/PCM), a genome-scale metabolic model of an organism or community that the file does not name. It holds 3 reactions and 5 genes.

reaction | equation | compartment | EC | gene rule | PMID
APS reductase | 2 Glutathione + Adenosine 5-phosphosulfate => Adenosine 5-monophosphate + 2 H+, proton + Sulfite + Glutathione disulfide | chloroplast | 1.8.4.9 | LOC117843700 | -
ATP sulfurylase | Adenosine 5-triphosphate + Sulfate + H+, proton => Diphosphate, Pyrophosphate + Adenosine 5-phosphosulfate | chloroplast | 2.7.7.4 | LOC117840214 or LOC117862786 or lcl_NC_048269.1_prot_XP_034602202.1_135 | -
SO3 reductase | 7 H+, proton + Sulfite + 6 Reduced ferredoxin => 3 H2O, water + 6 Oxidized ferredoxin + Hydrosulfide | chloroplast | 1.8.7.1 | LOC117848696 | -

Genes: LOC117843700, LOC117840214, LOC117862786, lcl_NC_048269.1_prot_XP_034602202.1_135, LOC117848696